Generated by homology with MetaCyc database (JunGeng/Microbiota-D3): anhydromuropeptides recycling I
Organism: Streptococcus sp. oral taxon 071 str. 73H25AP
6 reactions and 6 genes.

reaction | equation | compartment | EC | gene rule | PMID
N-acetylglucosamine-6-phosphate deacetylase | N-Acetyl-D-glucosamine 6-phosphate + H2O => acetate + D-Glucosamine phosphate | system | 3.5.1.25 | WP_001134445.1 | -
phosphoglucosamine mutase | D-Glucosamine phosphate <=> alpha-D-glucosamine 1-phosphate | system | 5.4.2.10 | WP_000521458.1 | -
glucosamine-1-phosphate N-acetyltransferase;glucosamine-1-phosphate acetyltransferase | acetyl-CoA + alpha-D-glucosamine 1-phosphate => coenzyme A + N-acetyl-alpha-D-glucosamine 1-phosphate + H+ | system | 2.3.1.157 | WP_000073750.1 | -
UDP-N-acetylglucosamine pyrophosphorylase;N-acetylglucosamine-1-phosphate uridylyltransferase;N-acetylglucosamine-1-phosphate uridyltransferase;UDP-N-acetylglucosamine diphosphorylase | N-acetyl-alpha-D-glucosamine 1-phosphate + H+ + UTP => diphosphate + UDP-N-acetyl-alpha-D-glucosamine | system | 2.7.7.23 | WP_000073750.1 | -
UDP-N-acetylglucosamine 1-carboxyvinyltransferase;UDP-N-acetylglucosamine enolpyruvyl transferase | phosphoenolpyruvate + UDP-N-acetyl-alpha-D-glucosamine => phosphate + UDP-N-acetyl-alpha-D-glucosamine-enolpyruvate | system | 2.5.1.7 | WP_000411911.1 or WP_001227103.1 | -
UDP-N-acetylenolpyruvylglucosamine reductase;UDP-N-acetylenolpyruvoylglucosamine reductase | NADPH + H+ + UDP-N-acetyl-alpha-D-glucosamine-enolpyruvate => NADP+ + UDP-N-acetyl-alpha-D-muramate | system | 1.3.1.98 | WP_000177099.1 | -

Genes: WP_000521458.1, WP_000073750.1, WP_000177099.1, WP_000411911.1, WP_001227103.1, WP_001134445.1